Biosynthesis of secondary metabolites - Mycobacterium heckeshornense (part 1 of 3)
KEGG pathway mhek01110
Organism: Mycobacterium heckeshornense (Prokaryotes > Bacteria > Actinomycetota > Mycobacterium)
The steps and any description are KEGG's general ones. This genome's genes are matched to them by orthology.
Class: Pathway map

## Valine/isoleucine biosynthesis, pyruvate => valine / 2-oxobutanoate => isoleucine (module M00019, complete in this genome)
1. Pyruvate <=> (S)-2-Acetolactate. (S)-2-Acetolactate + CO2 <=> 2 Pyruvate (R00226, EC 2.2.1.6). Catalysed by acetolactate synthase I/II/III large subunit: ilvX_1 (JMUB5695_00533), ilvB (JMUB5695_03368), JMUB5695_03850, JMUB5695_04474, JMUB5695_04641; acetolactate synthase I/III small subunit: ilvH (JMUB5695_03367).
2. (S)-2-Acetolactate <=> 3-Hydroxy-3-methyl-2-oxobutanoic acid (R05071, EC 1.1.1.86). Catalysed by ketol-acid reductoisomerase: ilvC (JMUB5695_03366).
3. 3-Hydroxy-3-methyl-2-oxobutanoic acid <=> (R)-2,3-Dihydroxy-3-methylbutanoate. (R)-2,3-Dihydroxy-3-methylbutanoate + NADP+ <=> 3-Hydroxy-3-methyl-2-oxobutanoic acid + NADPH + H+ (R04440, EC 1.1.1.86). Catalysed by ketol-acid reductoisomerase: ilvC.
* Alternative to steps 2-3: (S)-2-Acetolactate => (R)-2,3-Dihydroxy-3-methylbutanoate. (R)-2,3-Dihydroxy-3-methylbutanoate + NADP+ <=> (S)-2-Acetolactate + NADPH + H+ (R04439, EC 1.1.1.86). Catalysed by ketol-acid reductoisomerase: ilvC.
4. (R)-2,3-Dihydroxy-3-methylbutanoate <=> 3-Methyl-2-oxobutanoic acid. (R)-2,3-Dihydroxy-3-methylbutanoate <=> 3-Methyl-2-oxobutanoic acid + H2O (R04441, EC 4.2.1.9). Catalysed by dihydroxy-acid dehydratase: ilvD (JMUB5695_04536).
5. 3-Methyl-2-oxobutanoic acid <=> L-Valine. L-Valine + 2-Oxoglutarate <=> 3-Methyl-2-oxobutanoic acid + L-Glutamate (R01214, EC 2.6.1.42). Catalysed by branched-chain amino acid aminotransferase: ilvE (JMUB5695_02145).
6. New starting compound: 2-Oxobutanoate <=> (S)-2-Aceto-2-hydroxybutanoate. Pyruvate + 2-Oxobutanoate <=> (S)-2-Aceto-2-hydroxybutanoate + CO2 (R08648, EC 2.2.1.6). Catalysed by acetolactate synthase I/II/III large subunit: ilvX_1, ilvB, JMUB5695_03850, JMUB5695_04474, JMUB5695_04641; acetolactate synthase I/III small subunit: ilvH.
7. (S)-2-Aceto-2-hydroxybutanoate <=> (R)-3-Hydroxy-3-methyl-2-oxopentanoate (R05069, EC 1.1.1.86). Catalysed by ketol-acid reductoisomerase: ilvC.
8. (R)-3-Hydroxy-3-methyl-2-oxopentanoate <=> (R)-2,3-Dihydroxy-3-methylpentanoate. (R)-2,3-Dihydroxy-3-methylpentanoate + NADP+ <=> (R)-3-Hydroxy-3-methyl-2-oxopentanoate + NADPH + H+ (R05068, EC 1.1.1.86). Catalysed by ketol-acid reductoisomerase: ilvC.
9. (R)-2,3-Dihydroxy-3-methylpentanoate <=> (S)-3-Methyl-2-oxopentanoic acid. (R)-2,3-Dihydroxy-3-methylpentanoate <=> (S)-3-Methyl-2-oxopentanoic acid + H2O (R05070, EC 4.2.1.9). Catalysed by dihydroxy-acid dehydratase: ilvD.
10. (S)-3-Methyl-2-oxopentanoic acid <=> L-Isoleucine. L-Isoleucine + 2-Oxoglutarate <=> (S)-3-Methyl-2-oxopentanoic acid + L-Glutamate (R02199, EC 2.6.1.42). Catalysed by branched-chain amino acid aminotransferase: ilvE.

## Histidine biosynthesis, PRPP => histidine (module M00026, complete in this genome)
1. 5-Phospho-alpha-D-ribose 1-diphosphate <=> 1-(5-Phospho-D-ribosyl)-ATP. 1-(5-Phospho-D-ribosyl)-ATP + Diphosphate <=> ATP + 5-Phospho-alpha-D-ribose 1-diphosphate (R01071, EC 2.4.2.17). Catalysed by ATP phosphoribosyltransferase: hisG (JMUB5695_02241).
2. 1-(5-Phospho-D-ribosyl)-ATP <=> Phosphoribosyl-AMP. 1-(5-Phospho-D-ribosyl)-ATP + H2O <=> Phosphoribosyl-AMP + Diphosphate (R04035, EC 3.6.1.31). Catalysed by phosphoribosyl-ATP pyrophosphohydrolase: hisE (JMUB5695_02240).
3. Phosphoribosyl-AMP <=> 5-(5-Phospho-D-ribosylaminoformimino)-1-(5-phosphoribosyl)-imidazole-4-carboxamide. Phosphoribosyl-AMP + H2O <=> 5-(5-Phospho-D-ribosylaminoformimino)-1-(5-phosphoribosyl)-imidazole-4-carboxamide (R04037, EC 3.5.4.19). Catalysed by phosphoribosyl-AMP cyclohydrolase: hisI (JMUB5695_02709).
4. 5-(5-Phospho-D-ribosylaminoformimino)-1-(5-phosphoribosyl)-imidazole-4-carboxamide <=> N-(5'-Phospho-D-1'-ribulosylformimino)-5-amino-1-(5''-phospho-D-ribosyl)-4-imidazolecarboxamide (R04640, EC 5.3.1.16). Catalysed by phosphoribosyl isomerase A: priA_1 (JMUB5695_02712).
5. N-(5'-Phospho-D-1'-ribulosylformimino)-5-amino-1-(5''-phospho-D-ribosyl)-4-imidazolecarboxamide <=> D-erythro-1-(Imidazol-4-yl)glycerol 3-phosphate. N-(5'-Phospho-D-1'-ribulosylformimino)-5-amino-1-(5''-phospho-D-ribosyl)-4-imidazolecarboxamide + L-Glutamine <=> D-erythro-1-(Imidazol-4-yl)glycerol 3-phosphate + 1-(5'-Phosphoribosyl)-5-amino-4-imidazolecarboxamide + L-Glutamate (R04558, EC 4.3.2.10). Catalysed by imidazole glycerol-phosphate synthase subunit HisF: hisF (JMUB5695_02710); imidazole glycerol-phosphate synthase subunit HisH: hisH (JMUB5695_02713).
6. D-erythro-1-(Imidazol-4-yl)glycerol 3-phosphate <=> 3-(Imidazol-4-yl)-2-oxopropyl phosphate. D-erythro-1-(Imidazol-4-yl)glycerol 3-phosphate <=> 3-(Imidazol-4-yl)-2-oxopropyl phosphate + H2O (R03457, EC 4.2.1.19). Catalysed by imidazoleglycerol-phosphate dehydratase: hisB (JMUB5695_02714).
7. 3-(Imidazol-4-yl)-2-oxopropyl phosphate <=> L-Histidinol phosphate. L-Histidinol phosphate + 2-Oxoglutarate <=> 3-(Imidazol-4-yl)-2-oxopropyl phosphate + L-Glutamate (R03243, EC 2.6.1.9). Catalysed by histidinol-phosphate aminotransferase: pat (JMUB5695_00240), JMUB5695_02100, hisC (JMUB5695_02715), JMUB5695_03847.
8. L-Histidinol phosphate <=> L-Histidinol. L-Histidinol phosphate + H2O <=> L-Histidinol + Orthophosphate (R03013, EC 3.1.3.15). Catalysed by histidinol-phosphatase: JMUB5695_03482.
9. L-Histidinol <=> L-Histidinal. L-Histidinol + NAD+ <=> L-Histidinal + NADH + H+ (R03012, EC 1.1.1.23). Catalysed by histidinol dehydrogenase: hisD (JMUB5695_02716).
10. L-Histidinal <=> L-Histidine. L-Histidinal + H2O + NAD+ <=> L-Histidine + NADH + H+ (R01163, EC 1.1.1.23). Catalysed by histidinol dehydrogenase: hisD.

## C5 isoprenoid biosynthesis, non-mevalonate pathway (module M00096, complete in this genome)
1. D-Glyceraldehyde 3-phosphate + Pyruvate <=> 1-Deoxy-D-xylulose 5-phosphate. Pyruvate + D-Glyceraldehyde 3-phosphate <=> 1-Deoxy-D-xylulose 5-phosphate + CO2 (R05636, EC 2.2.1.7). Catalysed by 1-deoxy-D-xylulose-5-phosphate synthase: dxs_1 (JMUB5695_03089).
2. 1-Deoxy-D-xylulose 5-phosphate <=> 2-C-Methyl-D-erythritol 4-phosphate. 2-C-Methyl-D-erythritol 4-phosphate + NADP+ <=> 1-Deoxy-D-xylulose 5-phosphate + NADPH + H+ (R05688, EC 1.1.1.267). Catalysed by 1-deoxy-D-xylulose-5-phosphate reductoisomerase: dxr (JMUB5695_03257).
3. 2-C-Methyl-D-erythritol 4-phosphate <=> 4-(Cytidine 5'-diphospho)-2-C-methyl-D-erythritol. 2-C-Methyl-D-erythritol 4-phosphate + CTP <=> 4-(Cytidine 5'-diphospho)-2-C-methyl-D-erythritol + Diphosphate (R05633, EC 2.7.7.60). Catalysed by 2-C-methyl-D-erythritol 4-phosphate cytidylyltransferase: ispD (JMUB5695_00455).
4. 4-(Cytidine 5'-diphospho)-2-C-methyl-D-erythritol <=> 2-Phospho-4-(cytidine 5'-diphospho)-2-C-methyl-D-erythritol. 4-(Cytidine 5'-diphospho)-2-C-methyl-D-erythritol + ATP <=> 2-Phospho-4-(cytidine 5'-diphospho)-2-C-methyl-D-erythritol + ADP (R05634, EC 2.7.1.148). Catalysed by 4-diphosphocytidyl-2-C-methyl-D-erythritol kinase: ispE (JMUB5695_01239).
5. 2-Phospho-4-(cytidine 5'-diphospho)-2-C-methyl-D-erythritol <=> 2-C-Methyl-D-erythritol 2,4-cyclodiphosphate. 2-Phospho-4-(cytidine 5'-diphospho)-2-C-methyl-D-erythritol <=> 2-C-Methyl-D-erythritol 2,4-cyclodiphosphate + CMP (R05637, EC 4.6.1.12). Catalysed by 2-C-methyl-D-erythritol 2,4-cyclodiphosphate synthase: ispF (JMUB5695_00456).
6. 2-C-Methyl-D-erythritol 2,4-cyclodiphosphate <=> 1-Hydroxy-2-methyl-2-butenyl 4-diphosphate. 2-C-Methyl-D-erythritol 2,4-cyclodiphosphate + 2 Reduced ferredoxin <=> 1-Hydroxy-2-methyl-2-butenyl 4-diphosphate + H2O + 2 Oxidized ferredoxin (R08689, EC 1.17.7.1). Catalysed by (E)-4-hydroxy-3-methylbut-2-enyl-diphosphate synthase: ispG (JMUB5695_03255). Alternatively: 1-Hydroxy-2-methyl-2-butenyl 4-diphosphate + H2O + Oxidized flavodoxin <=> 2-C-Methyl-D-erythritol 2,4-cyclodiphosphate + Reduced flavodoxin (R10859, EC 1.17.7.3). Catalysed by (E)-4-hydroxy-3-methylbut-2-enyl-diphosphate synthase: ispG.
7. 1-Hydroxy-2-methyl-2-butenyl 4-diphosphate <=> Isopentenyl diphosphate. 1-Hydroxy-2-methyl-2-butenyl 4-diphosphate + 2 Reduced ferredoxin + 2 H+ <=> Isopentenyl diphosphate + 2 Oxidized ferredoxin + H2O (R05884, EC 1.17.7.4). Catalysed by 4-hydroxy-3-methylbut-2-en-1-yl diphosphate reductase: ispH1 (JMUB5695_01348).
8. Isopentenyl diphosphate <=> Dimethylallyl diphosphate (R01123, EC 5.3.3.2). Catalysed by isopentenyl-diphosphate Delta-isomerase: idi (JMUB5695_04208).

## Siroheme biosynthesis, glutamyl-tRNA => siroheme (module M00846, complete in this genome)
1. L-Glutamyl-tRNA(Glu) <=> (S)-4-Amino-5-oxopentanoate. L-Glutamyl-tRNA(Glu) + NADPH + H+ <=> (S)-4-Amino-5-oxopentanoate + tRNA(Glu) + NADP+ (R04109, EC 1.2.1.70). Catalysed by glutamyl-tRNA reductase: hemA_2 (JMUB5695_04141).
2. (S)-4-Amino-5-oxopentanoate <=> 5-Aminolevulinate. 5-Aminolevulinate <=> (S)-4-Amino-5-oxopentanoate (R02272, EC 5.4.3.8). Catalysed by glutamate-1-semialdehyde 2,1-aminomutase: hemL (JMUB5695_04124).
3. 5-Aminolevulinate <=> Porphobilinogen. 2 5-Aminolevulinate <=> Porphobilinogen + 2 H2O (R00036, EC 4.2.1.24). Catalysed by porphobilinogen synthase: hemB (JMUB5695_04138).
4. Porphobilinogen <=> Hydroxymethylbilane. 4 Porphobilinogen + H2O <=> Hydroxymethylbilane + 4 Ammonia (R00084, EC 2.5.1.61). Catalysed by hydroxymethylbilane synthase: hemC (JMUB5695_04140).
5. Hydroxymethylbilane <=> Uroporphyrinogen III. Hydroxymethylbilane <=> Uroporphyrinogen III + H2O (R03165, EC 4.2.1.75). Catalysed by uroporphyrinogen-III synthase: JMUB5695_04453; uroporphyrinogen III methyltransferase / synthase: hemD (JMUB5695_04139).
6. Uroporphyrinogen III <=> Precorrin 2. 2 S-Adenosyl-L-methionine + Uroporphyrinogen III <=> 2 S-Adenosyl-L-homocysteine + Precorrin 2 (R03194, EC 2.1.1.107). Catalysed by uroporphyrin-III C-methyltransferase / precorrin-2 dehydrogenase / sirohydrochlorin ferrochelatase: cysG (JMUB5695_03237); uroporphyrinogen III methyltransferase / synthase: hemD.
7. Precorrin 2 <=> Sirohydrochlorin. Precorrin 2 + NAD+ <=> Sirohydrochlorin + NADH + H+ (R03947, EC 1.3.1.76). Catalysed by uroporphyrin-III C-methyltransferase / precorrin-2 dehydrogenase / sirohydrochlorin ferrochelatase: cysG.
8. Sirohydrochlorin <=> Siroheme. Siroheme + 2 H+ <=> Fe2+ + Sirohydrochlorin (R02864, EC 4.99.1.4). Catalysed by uroporphyrin-III C-methyltransferase / precorrin-2 dehydrogenase / sirohydrochlorin ferrochelatase: cysG.

## Glyoxylate cycle (module M00012, complete in this genome)
1. Acetyl-CoA + Oxaloacetate <=> Citrate. Citrate + CoA <=> Acetyl-CoA + H2O + Oxaloacetate (R00351, EC 2.3.3.1, 2.3.3.5). Catalysed by citrate synthase: citA (JMUB5695_01104), gltA2_1 (JMUB5695_01106), gltA2_2 (JMUB5695_01382).
2. Citrate <=> cis-Aconitate. Citrate <=> cis-Aconitate + H2O (R01325, EC 4.2.1.3). Catalysed by aconitate hydratase: acn (JMUB5695_02790), JMUB5695_02867.
3. cis-Aconitate <=> Isocitrate. Isocitrate <=> cis-Aconitate + H2O (R01900, EC 4.2.1.3). Catalysed by aconitate hydratase: acn, JMUB5695_02867.
4. Isocitrate <=> Glyoxylate. Isocitrate <=> Succinate + Glyoxylate (R00479, EC 4.1.3.1). Catalysed by isocitrate/methylisocitrate lyase: aceA (JMUB5695_02360), icl (JMUB5695_04195).
5. Acetyl-CoA + Glyoxylate <=> (S)-Malate. (S)-Malate + CoA <=> Acetyl-CoA + H2O + Glyoxylate (R00472, EC 2.3.3.9). Catalysed by malate synthase: glcB (JMUB5695_02521).
6. (S)-Malate <=> Oxaloacetate. (S)-Malate + NAD+ <=> Oxaloacetate + NADH + H+ (R00342, EC 1.1.1.37). Catalysed by malate dehydrogenase: mdh (JMUB5695_01614).

## Threonine biosynthesis, aspartate => homoserine => threonine (module M00018, complete in this genome)
1. L-Aspartate <=> 4-Phospho-L-aspartate. ATP + L-Aspartate <=> ADP + 4-Phospho-L-aspartate (R00480, EC 2.7.2.4). Catalysed by aspartate kinase: ask (JMUB5695_00308).
2. 4-Phospho-L-aspartate <=> L-Aspartate 4-semialdehyde. L-Aspartate 4-semialdehyde + Orthophosphate + NADP+ <=> 4-Phospho-L-aspartate + NADPH + H+ (R02291, EC 1.2.1.11). Catalysed by aspartate-semialdehyde dehydrogenase: asd (JMUB5695_00309).
3. L-Aspartate 4-semialdehyde <=> L-Homoserine. L-Homoserine + NAD+ <=> L-Aspartate 4-semialdehyde + NADH + H+ (R01773, EC 1.1.1.3). Catalysed by homoserine dehydrogenase: hom (JMUB5695_01688). Alternatively: L-Homoserine + NADP+ <=> L-Aspartate 4-semialdehyde + NADPH + H+ (R01775, EC 1.1.1.3). Catalysed by homoserine dehydrogenase: hom.
4. L-Homoserine <=> O-Phospho-L-homoserine. ATP + L-Homoserine <=> ADP + O-Phospho-L-homoserine (R01771, EC 2.7.1.39). Catalysed by homoserine kinase: thrB (JMUB5695_01690).
5. O-Phospho-L-homoserine <=> L-Threonine. O-Phospho-L-homoserine + H2O <=> L-Threonine + Orthophosphate (R01466, EC 4.2.3.1). Catalysed by threonine synthase: thrC (JMUB5695_01689).

## Lycopene biosynthesis, geranylgeranyl-PP => lycopene (module M00097, complete in this genome)
1. Geranylgeranyl diphosphate <=> Prephytoene diphosphate. 2 Geranylgeranyl diphosphate <=> Diphosphate + Prephytoene diphosphate (R02065, EC 2.5.1.32). Catalysed by 15-cis-phytoene synthase: JMUB5695_04213.
2. Prephytoene diphosphate <=> 15-cis-Phytoene. Prephytoene diphosphate <=> Diphosphate + 15-cis-Phytoene (R04218, EC 2.5.1.32). Catalysed by 15-cis-phytoene synthase: JMUB5695_04213.
3. 15-cis-Phytoene <=> 15,9'-dicis-Phytofluene. Reaction R09653. No gene is listed for this step.
4. 15,9'-dicis-Phytofluene <=> 9,15,9'-tricis-zeta-Carotene. Reaction R09654. No gene is listed for this step.
5. 9,15,9'-tricis-zeta-Carotene <=> 9,9'-dicis-zeta-Carotene. Reaction R09655. No gene is listed for this step.
6. 9,9'-dicis-zeta-Carotene <=> 7,9,9'-tricis-Neurosporene. Reaction R09656. No gene is listed for this step.
7. 7,9,9'-tricis-Neurosporene <=> 7,9,7',9'-tetracis-Lycopene. Reaction R09658. No gene is listed for this step.
8. 7,9,7',9'-tetracis-Lycopene <=> Lycopene. Reaction R07512. No gene is listed for this step.
9. From the product of step 2: 15-cis-Phytoene <=> all-trans-Phytofluene. 15-cis-Phytoene + Acceptor <=> all-trans-Phytofluene + Reduced acceptor (R09692, EC 1.3.99.28, 1.3.99.29, 1.3.99.31). Catalysed by phytoene desaturase: crtO_3 (JMUB5695_04212).
10. all-trans-Phytofluene <=> all-trans-zeta-Carotene. all-trans-Phytofluene + Acceptor <=> all-trans-zeta-Carotene + Reduced acceptor (R04787, EC 1.3.99.28, 1.3.99.29, 1.3.99.31). Catalysed by phytoene desaturase: crtO_3.
11. all-trans-zeta-Carotene <=> all-trans-Neurosporene. all-trans-zeta-Carotene + Reduced acceptor + Oxygen <=> all-trans-Neurosporene + 2 H2O + Acceptor (R04798, EC 1.3.99.26, 1.3.99.28, 1.3.99.31). Catalysed by phytoene desaturase: crtO_3.
12. all-trans-Neurosporene <=> Lycopene. all-trans-Neurosporene + Reduced acceptor + Oxygen <=> Lycopene + Acceptor + 2 H2O (R04800, EC 1.3.99.26, 1.3.99.31). Catalysed by phytoene desaturase: crtO_3.

## Pantothenate biosynthesis, valine/L-aspartate => pantothenate (module M00119, complete in this genome)
1. L-Valine <=> 3-Methyl-2-oxobutanoic acid. Reaction R01214 (ilvE), as in step 5 of module M00019.
2. 3-Methyl-2-oxobutanoic acid <=> 2-Dehydropantoate. 5,10-Methylenetetrahydrofolate + 3-Methyl-2-oxobutanoic acid + H2O <=> Tetrahydrofolate + 2-Dehydropantoate (R01226, EC 2.1.2.11). Catalysed by 3-methyl-2-oxobutanoate hydroxymethyltransferase: panB (JMUB5695_02113).
3. 2-Dehydropantoate <=> (R)-Pantoate. (R)-Pantoate + NADP+ <=> 2-Dehydropantoate + NADPH + H+ (R02472, EC 1.1.1.169). Catalysed by 2-dehydropantoate 2-reductase: JMUB5695_02941.
4. New starting compound: L-Aspartate <=> beta-Alanine. L-Aspartate <=> beta-Alanine + CO2 (R00489, EC 4.1.1.11, 4.1.1.15). Catalysed by aspartate 1-decarboxylase: panD (JMUB5695_00434); glutamate decarboxylase: gadB (JMUB5695_03798).
5. (R)-Pantoate + beta-Alanine <=> Pantothenate. ATP + (R)-Pantoate + beta-Alanine <=> AMP + Diphosphate + Pantothenate (R02473, EC 6.3.2.1). Catalysed by pantoate--beta-alanine ligase: panC (JMUB5695_00433).

## Leucine biosynthesis, 2-oxoisovalerate => 2-oxoisocaproate (module M00432, complete in this genome)
1. 3-Methyl-2-oxobutanoic acid + Acetyl-CoA <=> alpha-Isopropylmalate. alpha-Isopropylmalate + CoA <=> Acetyl-CoA + 3-Methyl-2-oxobutanoic acid + H2O (R01213, EC 2.3.3.13). Catalysed by 2-isopropylmalate synthase: leuA_1 (JMUB5695_00307).
2. alpha-Isopropylmalate <=> (2R,3S)-3-Isopropylmalate. alpha-Isopropylmalate <=> 2-Isopropylmaleate + H2O (R03968, EC 4.2.1.33). Catalysed by 3-isopropylmalate/(R)-2-methylmalate dehydratase large subunit: leuC (JMUB5695_03354); 3-isopropylmalate/(R)-2-methylmalate dehydratase small subunit: leuD (JMUB5695_03353). Then: (2R,3S)-3-Isopropylmalate <=> 2-Isopropylmaleate + H2O (R04001, EC 4.2.1.33). Catalysed by 3-isopropylmalate/(R)-2-methylmalate dehydratase large subunit: leuC; 3-isopropylmalate/(R)-2-methylmalate dehydratase small subunit: leuD.
3. (2R,3S)-3-Isopropylmalate => 4-Methyl-2-oxopentanoate. (2R,3S)-3-Isopropylmalate + NAD+ <=> (2S)-2-Isopropyl-3-oxosuccinate + NADH + H+ (R04426, EC 1.1.1.85). Catalysed by 3-isopropylmalate dehydrogenase: leuB (JMUB5695_03364). Then: 4-Methyl-2-oxopentanoate + CO2 <=> (2S)-2-Isopropyl-3-oxosuccinate (R01652). Non-enzymatic.

## dTDP-L-Rha biosynthesis, Glc-1P => dTDP-L-Rha (module M00793, complete in this genome)
1. D-Glucose 1-phosphate <=> dTDP-glucose. dTTP + D-Glucose 1-phosphate <=> Diphosphate + dTDP-glucose (R02328, EC 2.7.7.24). Catalysed by glucose-1-phosphate thymidylyltransferase: rmlA (JMUB5695_04367).
2. dTDP-glucose <=> dTDP-4-oxo-6-deoxy-D-glucose. dTDP-glucose <=> dTDP-4-oxo-6-deoxy-D-glucose + H2O (R06513, EC 4.2.1.46). Catalysed by dTDP-glucose 4,6-dehydratase: rfbB (JMUB5695_02708), rmlB (JMUB5695_03831).
3. dTDP-4-oxo-6-deoxy-D-glucose <=> dTDP-4-dehydro-beta-L-rhamnose (R06514, EC 5.1.3.13). Catalysed by dTDP-4-dehydrorhamnose 3,5-epimerase: rmlC (JMUB5695_03832).
4. dTDP-4-dehydro-beta-L-rhamnose <=> dTDP-L-rhamnose. dTDP-L-rhamnose + NADP+ <=> dTDP-4-dehydro-beta-L-rhamnose + NADPH + H+ (R02777, EC 1.1.1.133). Catalysed by dTDP-4-dehydrorhamnose reductase: rmlD (JMUB5695_03659).

## C10-C20 isoprenoid biosynthesis, bacteria (module M00364, complete in this genome)
1. Dimethylallyl diphosphate + Isopentenyl diphosphate <=> Geranyl diphosphate. Dimethylallyl diphosphate + Isopentenyl diphosphate <=> Diphosphate + Geranyl diphosphate (R01658, EC 2.5.1.1). Catalysed by geranylgeranyl diphosphate synthase, type I: JMUB5695_02185, JMUB5695_04211.
2. Geranyl diphosphate + Isopentenyl diphosphate <=> trans,trans-Farnesyl diphosphate. Geranyl diphosphate + Isopentenyl diphosphate <=> Diphosphate + trans,trans-Farnesyl diphosphate (R02003, EC 2.5.1.10). Catalysed by geranylgeranyl diphosphate synthase, type I: JMUB5695_02185, JMUB5695_04211.
3. trans,trans-Farnesyl diphosphate + Isopentenyl diphosphate <=> Geranylgeranyl diphosphate. trans,trans-Farnesyl diphosphate + Isopentenyl diphosphate <=> Diphosphate + Geranylgeranyl diphosphate (R02061, EC 2.5.1.29). Catalysed by geranylgeranyl diphosphate synthase, type I: JMUB5695_02185, JMUB5695_04211.

## Heme biosynthesis, plants and bacteria, glutamate => heme (module M00121, partly present)
1. L-Glutamate <=> L-Glutamyl-tRNA(Glu). tRNA(Glu) + L-Glutamate + ATP <=> L-Glutamyl-tRNA(Glu) + Diphosphate + AMP (R05578, EC 6.1.1.17). Catalysed by glutamyl-tRNA synthetase: gltX (JMUB5695_03359).
2. L-Glutamyl-tRNA(Glu) <=> (S)-4-Amino-5-oxopentanoate. Reaction R04109 (hemA_2), as in step 1 of module M00846.
3. (S)-4-Amino-5-oxopentanoate <=> 5-Aminolevulinate. Reaction R02272 (hemL), as in step 2 of module M00846.
4. 5-Aminolevulinate <=> Porphobilinogen. Reaction R00036 (hemB), as in step 3 of module M00846.
5. Porphobilinogen <=> Hydroxymethylbilane. Reaction R00084 (hemC), as in step 4 of module M00846.
6. Hydroxymethylbilane <=> Uroporphyrinogen III. Reaction R03165 (JMUB5695_04453, hemD), as in step 5 of module M00846.
7. Uroporphyrinogen III <=> Coproporphyrinogen III. Uroporphyrinogen III <=> Coproporphyrinogen III + 4 CO2 (R03197, EC 4.1.1.37). Catalysed by uroporphyrinogen decarboxylase: hemE (JMUB5695_03082).
8. Coproporphyrinogen III <=> Protoporphyrinogen IX. Reaction R03220 or R06895. No gene is listed for this step.
9. Protoporphyrinogen IX <=> Protoporphyrin. Protoporphyrinogen IX + 3 Oxygen <=> Protoporphyrin + 3 Hydrogen peroxide (R03222, EC 1.3.3.4). Catalysed by protoporphyrinogen/coproporphyrinogen III oxidase: hemY (JMUB5695_03081).
10. Protoporphyrin <=> Heme. Protoporphyrin + Fe2+ <=> Heme + 2 H+ (R00310, EC 4.98.1.1). Catalysed by protoporphyrin/coproporphyrin ferrochelatase: hemH (JMUB5695_02781).

## Riboflavin biosynthesis, plants and bacteria, GTP => riboflavin/FMN/FAD (module M00125, partly present)
1. GTP <=> 2,5-Diamino-6-(5-phospho-D-ribosylamino)pyrimidin-4(3H)-one. GTP + 4 H2O <=> Formate + 2,5-Diamino-6-(5-phospho-D-ribosylamino)pyrimidin-4(3H)-one + 2 Orthophosphate (R00425, EC 3.5.4.25). Catalysed by 3,4-dihydroxy 2-butanone 4-phosphate synthase / GTP cyclohydrolase II: ribBA (JMUB5695_02857).
2. 2,5-Diamino-6-(5-phospho-D-ribosylamino)pyrimidin-4(3H)-one <=> 5-Amino-6-(5'-phosphoribosylamino)uracil. 2,5-Diamino-6-(5-phospho-D-ribosylamino)pyrimidin-4(3H)-one + H2O <=> 5-Amino-6-(5'-phosphoribosylamino)uracil + Ammonia (R03459, EC 3.5.4.26). Catalysed by diaminohydroxyphosphoribosylaminopyrimidine deaminase / 5-amino-6-(5-phosphoribosylamino)uracil reductase: ribD_1 (JMUB5695_02861).
3. 5-Amino-6-(5'-phosphoribosylamino)uracil <=> 5-Amino-6-(5'-phospho-D-ribitylamino)uracil. 5-Amino-6-(5'-phospho-D-ribitylamino)uracil + NADP+ <=> 5-Amino-6-(5'-phosphoribosylamino)uracil + NADPH + H+ (R03458, EC 1.1.1.193). Catalysed by diaminohydroxyphosphoribosylaminopyrimidine deaminase / 5-amino-6-(5-phosphoribosylamino)uracil reductase: ribD_1.
4. 5-Amino-6-(5'-phospho-D-ribitylamino)uracil <=> 5-Amino-6-(1-D-ribitylamino)uracil. Reaction R07280. No gene is listed for this step.
5. New starting compound: D-Ribulose 5-phosphate <=> L-3,4-Dihydroxybutan-2-one 4-phosphate. D-Ribulose 5-phosphate <=> L-3,4-Dihydroxybutan-2-one 4-phosphate + Formate (R07281, EC 4.1.99.12). Catalysed by 3,4-dihydroxy 2-butanone 4-phosphate synthase / GTP cyclohydrolase II: ribBA.
6. 5-Amino-6-(1-D-ribitylamino)uracil + L-3,4-Dihydroxybutan-2-one 4-phosphate <=> 6,7-Dimethyl-8-(D-ribityl)lumazine. 5-Amino-6-(1-D-ribitylamino)uracil + L-3,4-Dihydroxybutan-2-one 4-phosphate <=> 6,7-Dimethyl-8-(D-ribityl)lumazine + 2 H2O + Orthophosphate (R04457, EC 2.5.1.78). Catalysed by 6,7-dimethyl-8-ribityllumazine synthase: ribH (JMUB5695_02856).
7. 6,7-Dimethyl-8-(D-ribityl)lumazine <=> Riboflavin. 2 6,7-Dimethyl-8-(D-ribityl)lumazine <=> Riboflavin + 5-Amino-6-(1-D-ribitylamino)uracil (R00066, EC 2.5.1.9). Catalysed by riboflavin synthase: ribE (JMUB5695_02858).
8. Riboflavin <=> FMN. ATP + Riboflavin <=> ADP + FMN (R00549, EC 2.7.1.26). Catalysed by riboflavin kinase / FMN adenylyltransferase: ribF (JMUB5695_03210).
9. FMN <=> FAD. ATP + FMN <=> Diphosphate + FAD (R00161, EC 2.7.7.2). Catalysed by riboflavin kinase / FMN adenylyltransferase: ribF.

## Menaquinone biosynthesis, chorismate (+ polyprenyl-PP) => menaquinol (module M00116, partly present)
1. Chorismate <=> Isochorismate (R01717, EC 5.4.4.2). Catalysed by isochorismate synthase: menF (JMUB5695_03598).
2. Isochorismate <=> 2-Succinyl-5-enolpyruvyl-6-hydroxy-3-cyclohexene-1-carboxylate. Isochorismate + 2-Oxoglutarate <=> 2-Succinyl-5-enolpyruvyl-6-hydroxy-3-cyclohexene-1-carboxylate + CO2 (R08165, EC 2.2.1.9). Catalysed by 2-succinyl-5-enolpyruvyl-6-hydroxy-3-cyclohexene-1-carboxylate synthase: menD (JMUB5695_04087).
3. 2-Succinyl-5-enolpyruvyl-6-hydroxy-3-cyclohexene-1-carboxylate <=> (1R,6R)-6-Hydroxy-2-succinylcyclohexa-2,4-diene-1-carboxylate. Reaction R08166. No gene is listed for this step.
4. (1R,6R)-6-Hydroxy-2-succinylcyclohexa-2,4-diene-1-carboxylate <=> 2-Succinylbenzoate. 2-Succinylbenzoate + H2O <=> (1R,6R)-6-Hydroxy-2-succinylcyclohexa-2,4-diene-1-carboxylate (R04031, EC 4.2.1.113). Catalysed by o-succinylbenzoate synthase: menC (JMUB5695_04091).
5. 2-Succinylbenzoate <=> 2-Succinylbenzoyl-CoA. ATP + 2-Succinylbenzoate + CoA <=> AMP + Diphosphate + 2-Succinylbenzoyl-CoA (R04030, EC 6.2.1.26). Catalysed by o-succinylbenzoate---CoA ligase: JMUB5695_04102.
6. 2-Succinylbenzoyl-CoA <=> 1,4-Dihydroxy-2-naphthoyl-CoA. 2-Succinylbenzoyl-CoA <=> 1,4-Dihydroxy-2-naphthoyl-CoA + H2O (R07263, EC 4.1.3.36). Catalysed by naphthoate synthase: menB_3 (JMUB5695_04096).
7. 1,4-Dihydroxy-2-naphthoyl-CoA <=> 1,4-Dihydroxy-2-naphthoate. 1,4-Dihydroxy-2-naphthoyl-CoA + H2O <=> 1,4-Dihydroxy-2-naphthoate + CoA (R07262, EC 3.1.2.28). Catalysed by 1,4-dihydroxy-2-naphthoyl-CoA hydrolase: JMUB5695_02512.
8. 1,4-Dihydroxy-2-naphthoate + all-trans-Polyprenyl diphosphate <=> Demethylmenaquinol. all-trans-Polyprenyl diphosphate + 1,4-Dihydroxy-2-naphthoate <=> Demethylmenaquinol + Diphosphate + CO2 (R10757, EC 2.5.1.74). Catalysed by 1,4-dihydroxy-2-naphthoate polyprenyltransferase: menA_1 (JMUB5695_04114), menA_2 (JMUB5695_04189).
9. Demethylmenaquinol <=> Menaquinol. Demethylmenaquinol + S-Adenosyl-L-methionine <=> Menaquinol + S-Adenosyl-L-homocysteine (R09736, EC 2.1.1.163). Catalysed by demethylmenaquinone methyltransferase / 2-methoxy-6-polyprenyl-1,4-benzoquinol methylase: menG (JMUB5695_04084).

## Lysine biosynthesis, DAP aminotransferase pathway, aspartate => lysine (module M00527, partly present)
1. L-Aspartate <=> 4-Phospho-L-aspartate. Reaction R00480 (ask), as in step 1 of module M00018.
2. 4-Phospho-L-aspartate <=> L-Aspartate 4-semialdehyde. Reaction R02291 (asd), as in step 2 of module M00018.
3. L-Aspartate 4-semialdehyde <=> (2S,4S)-4-Hydroxy-2,3,4,5-tetrahydrodipicolinate. L-Aspartate 4-semialdehyde + Pyruvate <=> (2S,4S)-4-Hydroxy-2,3,4,5-tetrahydrodipicolinate + H2O (R10147, EC 4.3.3.7). Catalysed by 4-hydroxy-tetrahydrodipicolinate synthase: dapA_1 (JMUB5695_01762), JMUB5695_02945, dapA_2 (JMUB5695_03181).
4. (2S,4S)-4-Hydroxy-2,3,4,5-tetrahydrodipicolinate <=> 2,3,4,5-Tetrahydrodipicolinate. 2,3,4,5-Tetrahydrodipicolinate + NAD+ + H2O <=> (2S,4S)-4-Hydroxy-2,3,4,5-tetrahydrodipicolinate + NADH + H+ (R04198, EC 1.17.1.8). Catalysed by 4-hydroxy-tetrahydrodipicolinate reductase: dapB_2 (JMUB5695_00595), dapB_9 (JMUB5695_03195). Alternatively: 2,3,4,5-Tetrahydrodipicolinate + NADP+ + H2O <=> (2S,4S)-4-Hydroxy-2,3,4,5-tetrahydrodipicolinate + NADPH + H+ (R04199, EC 1.17.1.8). Catalysed by 4-hydroxy-tetrahydrodipicolinate reductase: dapB_2, dapB_9.
5. 2,3,4,5-Tetrahydrodipicolinate <=> LL-2,6-Diaminoheptanedioate. Reaction R07613. No gene is listed for this step.
6. LL-2,6-Diaminoheptanedioate <=> meso-2,6-Diaminoheptanedioate (R02735, EC 5.1.1.7). Catalysed by diaminopimelate epimerase: dapF (JMUB5695_03150).
7. meso-2,6-Diaminoheptanedioate <=> L-Lysine. meso-2,6-Diaminoheptanedioate <=> L-Lysine + CO2 (R00451, EC 4.1.1.20). Catalysed by diaminopimelate decarboxylase: lysA (JMUB5695_01687).

## Shikimate pathway, phosphoenolpyruvate + erythrose-4P => chorismate (module M00022, partly present)
1. Phosphoenolpyruvate + D-Erythrose 4-phosphate <=> 2-Dehydro-3-deoxy-D-arabino-heptonate 7-phosphate. Phosphoenolpyruvate + D-Erythrose 4-phosphate + H2O <=> 2-Dehydro-3-deoxy-D-arabino-heptonate 7-phosphate + Orthophosphate (R01826, EC 2.5.1.54). Catalysed by 3-deoxy-7-phosphoheptulonate synthase: aroG (JMUB5695_02181).
2. 2-Dehydro-3-deoxy-D-arabino-heptonate 7-phosphate <=> 3-Dehydroquinate. 2-Dehydro-3-deoxy-D-arabino-heptonate 7-phosphate <=> 3-Dehydroquinate + Orthophosphate (R03083, EC 4.2.3.4). Catalysed by 3-dehydroquinate synthase: aroB (JMUB5695_02907).
3. 3-Dehydroquinate <=> 3-Dehydroshikimate. 3-Dehydroquinate <=> 3-Dehydroshikimate + H2O (R03084, EC 4.2.1.10). Catalysed by 3-dehydroquinate dehydratase II: aroQ (JMUB5695_02906).
4. 3-Dehydroshikimate <=> Shikimate. Reaction R02413. No gene is listed for this step.
5. Shikimate <=> Shikimate 3-phosphate. ATP + Shikimate <=> ADP + Shikimate 3-phosphate (R02412, EC 2.7.1.71). Catalysed by shikimate kinase: aroK_2 (JMUB5695_02908).
6. Shikimate 3-phosphate <=> 5-O-(1-Carboxyvinyl)-3-phosphoshikimate. Phosphoenolpyruvate + Shikimate 3-phosphate <=> Orthophosphate + 5-O-(1-Carboxyvinyl)-3-phosphoshikimate (R03460, EC 2.5.1.19). Catalysed by 3-phosphoshikimate 1-carboxyvinyltransferase: aroA (JMUB5695_03609).
7. 5-O-(1-Carboxyvinyl)-3-phosphoshikimate <=> Chorismate. 5-O-(1-Carboxyvinyl)-3-phosphoshikimate <=> Chorismate + Orthophosphate (R01714, EC 4.2.3.5). Catalysed by chorismate synthase: aroC (JMUB5695_02909).

## Tryptophan biosynthesis, chorismate => tryptophan (module M00023, partly present)
1. Chorismate <=> Anthranilate. Chorismate + Ammonia <=> Anthranilate + Pyruvate + H2O (R00985, EC 4.1.3.27). Catalysed by anthranilate synthase component I: trpE (JMUB5695_02700). Alternatively: Chorismate + L-Glutamine <=> Anthranilate + Pyruvate + L-Glutamate (R00986, EC 4.1.3.27). Catalysed by anthranilate synthase component I: trpE.
2. Anthranilate <=> N-(5-Phospho-D-ribosyl)anthranilate. N-(5-Phospho-D-ribosyl)anthranilate + Diphosphate <=> Anthranilate + 5-Phospho-alpha-D-ribose 1-diphosphate (R01073, EC 2.4.2.18). Catalysed by anthranilate phosphoribosyltransferase: trpD (JMUB5695_02164).
3. N-(5-Phospho-D-ribosyl)anthranilate <=> 1-(2-Carboxyphenylamino)-1-deoxy-D-ribulose 5-phosphate (R03509, EC 5.3.1.24). Catalysed by phosphoribosyl isomerase A: priA_1.
4. 1-(2-Carboxyphenylamino)-1-deoxy-D-ribulose 5-phosphate <=> Indoleglycerol phosphate. 1-(2-Carboxyphenylamino)-1-deoxy-D-ribulose 5-phosphate <=> Indoleglycerol phosphate + CO2 + H2O (R03508, EC 4.1.1.48). Catalysed by indole-3-glycerol phosphate synthase: trpC (JMUB5695_02698).
5. Indoleglycerol phosphate <=> L-Tryptophan. L-Serine + Indoleglycerol phosphate <=> L-Tryptophan + D-Glyceraldehyde 3-phosphate + H2O (R02722, EC 4.2.1.20). Catalysed by tryptophan synthase alpha chain: trpA (JMUB5695_02696); tryptophan synthase beta chain: trpB (JMUB5695_02697).

## Trehalose biosynthesis, D-glucose-1P => trehalose (module M00565, partly present)
1. D-Glucose 1-phosphate <=> ADP-glucose. ATP + D-Glucose 1-phosphate <=> Diphosphate + ADP-glucose (R00948, EC 2.7.7.27). Catalysed by glucose-1-phosphate adenylyltransferase: glgC (JMUB5695_01591).
2. ADP-glucose <=> Amylose. Reaction R02421. No gene is listed for this step.
3. Amylose <=> Starch (R02110, EC 2.4.1.18). Catalysed by 1,4-alpha-glucan branching enzyme: glgB (JMUB5695_01720); 1,4-alpha-glucan branching enzyme: JMUB5695_03408.
4. Starch <=> Maltodextrin. Starch + n H2O <=> (n+1) Maltodextrin (R11261, EC 3.2.1.68). Catalysed by isoamylase: glgX (JMUB5695_02739).
5. Maltodextrin <=> 1-alpha-D-[(1->4)-alpha-D-Glucosyl](n-1)-alpha-D-glucopyranoside (R01824, EC 5.4.99.15). Catalysed by (1->4)-alpha-D-glucan 1-alpha-D-glucosylmutase: treY (JMUB5695_02740).
6. 1-alpha-D-[(1->4)-alpha-D-Glucosyl](n-1)-alpha-D-glucopyranoside <=> alpha,alpha-Trehalose. 1-alpha-D-[(1->4)-alpha-D-Glucosyl](n-1)-alpha-D-glucopyranoside + H2O <=> alpha,alpha-Trehalose + Maltodextrin (R11256, EC 3.2.1.141). Catalysed by maltooligosyltrehalose trehalohydrolase: treZ (JMUB5695_02741).

## Ornithine-ammonia cycle (module M00978, partly present)
1. Ammonia <=> L-Glutamine. ATP + L-Glutamate + Ammonia <=> ADP + Orthophosphate + L-Glutamine (R00253, EC 6.3.1.2). Catalysed by glutamine synthetase: glnA2 (JMUB5695_02117), glnA1 (JMUB5695_02128), glnA3 (JMUB5695_02424).
